HepG2 (SysBioChalmers/EnzymeConstrained_humanModels): Keratan sulfate biosynthesis
Organism: an organism or community that the file does not name
59 reactions and 22 genes.

1. HMR_7335, EC 2.4.99.6
   CMP-N-acetylneuraminate + l2fn2m2masn => CMP + keratan sulfate I biosynthesis, precursor 1  (Golgi apparatus)
   Genes: ST3GAL4 or ST3GAL3

2. HMR_7336
   keratan sulfate I biosynthesis, precursor 1 + UDP-N-acetylglucosamine => keratan sulfate I biosynthesis, precursor 2 + UDP  (Golgi apparatus)
   Genes: B3GNT7 or B3GNT2 or B4GAT1 or B3GNTL1 or B3GNT4 or B3GNT8 or B3GNT3

3. HMR_7337
   keratan sulfate I biosynthesis, precursor 2 + UDP-galactose => keratan sulfate I biosynthesis, precursor 3 + UDP  (Golgi apparatus)
   Genes: B4GALT1 or B4GALT2 or B4GALT5 or B4GALT3

4. HMR_7338
   keratan sulfate I biosynthesis, precursor 3 + UDP-N-acetylglucosamine => keratan sulfate I biosynthesis, precursor 4 + UDP  (Golgi apparatus)
   Genes: B3GNT7 or B3GNT2 or B4GAT1 or B3GNTL1 or B3GNT4 or B3GNT8 or B3GNT3

5. HMR_7339, EC 2.8.2.-
   keratan sulfate I biosynthesis, precursor 4 + PAPS => keratan sulfate I biosynthesis, precursor 5 + PAP  (Golgi apparatus)
   Genes: CHST5 or CHST4 or CHST2 or CHST6

6. HMR_7340
   keratan sulfate I biosynthesis, precursor 5 + UDP-galactose => keratan sulfate I biosynthesis, precursor 6 + UDP  (Golgi apparatus)
   Genes: B4GALT1 or B4GALT2 or B4GALT5 or B4GALT3

7. HMR_7341
   keratan sulfate I biosynthesis, precursor 6 + UDP-N-acetylglucosamine => keratan sulfate I biosynthesis, precursor 7 + UDP  (Golgi apparatus)
   Genes: B3GNT7 or B3GNT2 or B4GAT1 or B3GNTL1 or B3GNT4 or B3GNT8 or B3GNT3

8. HMR_7342, EC 2.8.2.-
   keratan sulfate I biosynthesis, precursor 7 + PAPS => keratan sulfate I biosynthesis, precursor 8 + PAP  (Golgi apparatus)
   Genes: CHST5 or CHST4 or CHST2 or CHST6

9. HMR_7343
   keratan sulfate I biosynthesis, precursor 8 + UDP-galactose => keratan sulfate I biosynthesis, precursor 9 + UDP  (Golgi apparatus)
   Genes: B4GALT1 or B4GALT2 or B4GALT5 or B4GALT3

10. HMR_7344
   keratan sulfate I biosynthesis, precursor 9 + UDP-N-acetylglucosamine => keratan sulfate I biosynthesis, precursor 10 + UDP  (Golgi apparatus)
   Genes: B3GNT7 or B3GNT2 or B4GAT1 or B3GNTL1 or B3GNT4 or B3GNT8 or B3GNT3

11. HMR_7345, EC 2.8.2.-
   keratan sulfate I biosynthesis, precursor 10 + PAPS => keratan sulfate I biosynthesis, precursor 11 + PAP  (Golgi apparatus)
   Genes: CHST5 or CHST4 or CHST2 or CHST6

12. HMR_7346
   keratan sulfate I biosynthesis, precursor 11 + UDP-galactose => keratan sulfate I biosynthesis, precursor 12 + UDP  (Golgi apparatus)
   Genes: B4GALT1 or B4GALT2 or B4GALT5 or B4GALT3

13. HMR_7347
   keratan sulfate I biosynthesis, precursor 12 + UDP-N-acetylglucosamine => keratan sulfate I biosynthesis, precursor 13 + UDP  (Golgi apparatus)
   Genes: B3GNT7 or B3GNT2 or B4GAT1 or B3GNTL1 or B3GNT4 or B3GNT8 or B3GNT3

14. HMR_7348, EC 2.8.2.-
   keratan sulfate I biosynthesis, precursor 13 + PAPS => keratan sulfate I biosynthesis, precursor 14 + PAP  (Golgi apparatus)
   Genes: CHST5 or CHST4 or CHST2 or CHST6

15. HMR_7349
   keratan sulfate I biosynthesis, precursor 14 + UDP-galactose => keratan sulfate I biosynthesis, precursor 15 + UDP  (Golgi apparatus)
   Genes: B4GALT1 or B4GALT2 or B4GALT5 or B4GALT3

16. HMR_7350
   keratan sulfate I biosynthesis, precursor 15 + UDP-N-acetylglucosamine => keratan sulfate I biosynthesis, precursor 16 + UDP  (Golgi apparatus)
   Genes: B3GNT7 or B3GNT2 or B4GAT1 or B3GNTL1 or B3GNT4 or B3GNT8 or B3GNT3

17. HMR_7351, EC 2.8.2.-
   keratan sulfate I biosynthesis, precursor 16 + PAPS => keratan sulfate I biosynthesis, precursor 17 + PAP  (Golgi apparatus)
   Genes: CHST5 or CHST4 or CHST2 or CHST6

18. HMR_7352
   keratan sulfate I biosynthesis, precursor 17 + UDP-galactose => keratan sulfate I biosynthesis, precursor 18 + UDP  (Golgi apparatus)
   Genes: B4GALT1 or B4GALT2 or B4GALT5 or B4GALT3

19. HMR_7353
   keratan sulfate I biosynthesis, precursor 18 + UDP-N-acetylglucosamine => keratan sulfate I biosynthesis, precursor 19 + UDP  (Golgi apparatus)
   Genes: B3GNT7 or B3GNT2 or B4GAT1 or B3GNTL1 or B3GNT4 or B3GNT8 or B3GNT3

20. HMR_7354, EC 2.8.2.-
   keratan sulfate I biosynthesis, precursor 19 + PAPS => keratan sulfate I biosynthesis, precursor 20 + PAP  (Golgi apparatus)
   Genes: CHST5 or CHST4 or CHST2 or CHST6

21. HMR_7355
   keratan sulfate I biosynthesis, precursor 20 + UDP-galactose => keratan sulfate I biosynthesis, precursor 21 + UDP  (Golgi apparatus)
   Genes: B4GALT1 or B4GALT2 or B4GALT5 or B4GALT3

22. HMR_7356
   keratan sulfate I biosynthesis, precursor 21 + UDP-N-acetylglucosamine => keratan sulfate I biosynthesis, precursor 22 + UDP  (Golgi apparatus)
   Genes: B3GNT7 or B3GNT2 or B4GAT1 or B3GNTL1 or B3GNT4 or B3GNT8 or B3GNT3

23. HMR_7357, EC 2.8.2.-
   keratan sulfate I biosynthesis, precursor 22 + PAPS => keratan sulfate I biosynthesis, precursor 23 + PAP  (Golgi apparatus)
   Genes: CHST5 or CHST4 or CHST2 or CHST6

24. HMR_7358
   keratan sulfate I biosynthesis, precursor 23 + UDP-galactose => keratan sulfate I biosynthesis, precursor 24 + UDP  (Golgi apparatus)
   Genes: B4GALT1 or B4GALT2 or B4GALT5 or B4GALT3

25. HMR_7359
   keratan sulfate I biosynthesis, precursor 24 + UDP-N-acetylglucosamine => keratan sulfate I biosynthesis, precursor 25 + UDP  (Golgi apparatus)
   Genes: B3GNT7 or B3GNT2 or B4GAT1 or B3GNTL1 or B3GNT4 or B3GNT8 or B3GNT3

26. HMR_7360, EC 2.8.2.-
   keratan sulfate I biosynthesis, precursor 25 + PAPS => keratan sulfate I biosynthesis, precursor 26 + PAP  (Golgi apparatus)
   Genes: CHST5 or CHST4 or CHST2 or CHST6

27. HMR_7361
   keratan sulfate I biosynthesis, precursor 26 + UDP-galactose => keratan sulfate I biosynthesis, precursor 27 + UDP  (Golgi apparatus)
   Genes: B4GALT1 or B4GALT2 or B4GALT5 or B4GALT3

28. HMR_7362
   keratan sulfate I biosynthesis, precursor 27 + UDP-N-acetylglucosamine => keratan sulfate I biosynthesis, precursor 28 + UDP  (Golgi apparatus)
   Genes: B3GNT7 or B3GNT2 or B4GAT1 or B3GNTL1 or B3GNT4 or B3GNT8 or B3GNT3

29. HMR_7363, EC 2.8.2.-
   keratan sulfate I biosynthesis, precursor 28 + PAPS => keratan sulfate I biosynthesis, precursor 29 + PAP  (Golgi apparatus)
   Genes: CHST5 or CHST4 or CHST2 or CHST6

30. HMR_7364
   keratan sulfate I biosynthesis, precursor 29 + UDP-galactose => keratan sulfate I biosynthesis, precursor 30 + UDP  (Golgi apparatus)
   Genes: B4GALT1 or B4GALT2 or B4GALT5 or B4GALT3

31. HMR_7365
   keratan sulfate I biosynthesis, precursor 30 + UDP-N-acetylglucosamine => keratan sulfate I biosynthesis, precursor 31 + UDP  (Golgi apparatus)
   Genes: B3GNT7 or B3GNT2 or B4GAT1 or B3GNTL1 or B3GNT4 or B3GNT8 or B3GNT3

32. HMR_7366, EC 2.8.2.-
   keratan sulfate I biosynthesis, precursor 31 + PAPS => keratan sulfate I biosynthesis, precursor 32 + PAP  (Golgi apparatus)
   Genes: CHST5 or CHST4 or CHST2 or CHST6

33. HMR_7367
   keratan sulfate I biosynthesis, precursor 32 + UDP-galactose => keratan sulfate I biosynthesis, precursor 33 + UDP  (Golgi apparatus)
   Genes: B4GALT1 or B4GALT2 or B4GALT5 or B4GALT3

34. HMR_7368
   keratan sulfate I biosynthesis, precursor 33 + UDP-N-acetylglucosamine => keratan sulfate I biosynthesis, precursor 34 + UDP  (Golgi apparatus)
   Genes: B3GNT7 or B3GNT2 or B4GAT1 or B3GNTL1 or B3GNT4 or B3GNT8 or B3GNT3

35. HMR_7369, EC 2.8.2.-
   keratan sulfate I biosynthesis, precursor 34 + PAPS => keratan sulfate I biosynthesis, precursor 35 + PAP  (Golgi apparatus)
   Genes: CHST5 or CHST4 or CHST2 or CHST6

36. HMR_7370
   keratan sulfate I biosynthesis, precursor 35 + UDP-galactose => keratan sulfate I biosynthesis, precursor 36 + UDP  (Golgi apparatus)
   Genes: B4GALT1 or B4GALT2 or B4GALT5 or B4GALT3

37. HMR_7371, EC 2.8.2.17, 2.8.2.21
   keratan sulfate I biosynthesis, precursor 36 + PAPS => keratan sulfate I + PAP  (Golgi apparatus)
   Genes: CHST3 or CHST7 or CHST1

38. HMR_7442, EC 2.4.99.4
   CMP-N-acetylneuraminate + core 2 => CMP + keratan sulfate II biosynthesis, precursor 1  (Golgi apparatus)
   Genes: ST3GAL1 or ST3GAL4 or ST3GAL2

39. HMR_7443
   keratan sulfate II biosynthesis, precursor 1 + UDP-galactose => keratan sulfate II biosynthesis, precursor 2 + UDP  (Golgi apparatus)
   Genes: B4GALT1 or B4GALT2 or B4GALT5 or B4GALT3

40. HMR_7444
   keratan sulfate II biosynthesis, precursor 2 + UDP-N-acetylglucosamine => keratan sulfate II biosynthesis, precursor 3 + UDP  (Golgi apparatus)
   Genes: B3GNT7 or B3GNT2 or B4GAT1 or B3GNTL1 or B3GNT4 or B3GNT8 or B3GNT3

41. HMR_7445
   keratan sulfate II biosynthesis, precursor 3 + UDP-galactose => keratan sulfate II biosynthesis, precursor 4 + UDP  (Golgi apparatus)
   Genes: B4GALT1 or B4GALT2 or B4GALT5 or B4GALT3

42. HMR_7446
   keratan sulfate II biosynthesis, precursor 4 + UDP-N-acetylglucosamine => keratan sulfate II biosynthesis, precursor 5 + UDP  (Golgi apparatus)
   Genes: B3GNT7 or B3GNT2 or B4GAT1 or B3GNTL1 or B3GNT4 or B3GNT8 or B3GNT3

43. HMR_7447, EC 2.8.2.-
   keratan sulfate II biosynthesis, precursor 5 + PAPS => keratan sulfate II biosynthesis, precursor 6 + PAP  (Golgi apparatus)
   Genes: CHST5 or CHST4 or CHST2 or CHST6

44. HMR_7448
   keratan sulfate II biosynthesis, precursor 6 + UDP-galactose => keratan sulfate II biosynthesis, precursor 7 + UDP  (Golgi apparatus)
   Genes: B4GALT1 or B4GALT2 or B4GALT5 or B4GALT3

45. HMR_7449
   keratan sulfate II biosynthesis, precursor 7 + UDP-N-acetylglucosamine => keratan sulfate II biosynthesis, precursor 8 + UDP  (Golgi apparatus)
   Genes: B3GNT7 or B3GNT2 or B4GAT1 or B3GNTL1 or B3GNT4 or B3GNT8 or B3GNT3

46. HMR_7450, EC 2.8.2.-
   keratan sulfate II biosynthesis, precursor 8 + PAPS => keratan sulfate II biosynthesis, precursor 9 + PAP  (Golgi apparatus)
   Genes: CHST5 or CHST4 or CHST2 or CHST6

47. HMR_7451
   keratan sulfate II biosynthesis, precursor 9 + UDP-galactose => keratan sulfate II biosynthesis, precursor 10 + UDP  (Golgi apparatus)
   Genes: B4GALT1 or B4GALT2 or B4GALT5 or B4GALT3

48. HMR_7452, EC 2.8.2.17, 2.8.2.21
   keratan sulfate II biosynthesis, precursor 10 + PAPS => keratan sulfate II (core 2-linked) + PAP  (Golgi apparatus)
   Genes: CHST3 or CHST7 or CHST1

49. HMR_7471
   core 4 + 2 UDP-galactose => keratan sulfate II (core 4-linked), biosynthesis, precursor 1 + 2 UDP  (Golgi apparatus)
   Genes: B4GALT1 or B4GALT2 or B4GALT5 or B4GALT3

50. HMR_7472, EC 2.4.99.4
   CMP-N-acetylneuraminate + keratan sulfate II (core 4-linked), biosynthesis, precursor 1 => CMP + keratan sulfate II (core 4-linked), biosynthesis, precursor 2  (Golgi apparatus)
   Genes: ST3GAL1 or ST3GAL4 or ST3GAL2

51. HMR_7473
   keratan sulfate II (core 4-linked), biosynthesis, precursor 2 + UDP-N-acetylglucosamine => keratan sulfate II (core 4-linked), biosynthesis, precursor 3 + UDP  (Golgi apparatus)
   Genes: B3GNT7 or B3GNT2 or B4GAT1 or B3GNTL1 or B3GNT4 or B3GNT8 or B3GNT3

52. HMR_7474
   keratan sulfate II (core 4-linked), biosynthesis, precursor 3 + UDP-galactose => keratan sulfate II (core 4-linked), biosynthesis, precursor 4 + UDP  (Golgi apparatus)
   Genes: B4GALT1 or B4GALT2 or B4GALT5 or B4GALT3

53. HMR_7475
   keratan sulfate II (core 4-linked), biosynthesis, precursor 4 + UDP-N-acetylglucosamine => keratan sulfate II (core 4-linked), biosynthesis, precursor 5 + UDP  (Golgi apparatus)
   Genes: B3GNT7 or B3GNT2 or B4GAT1 or B3GNTL1 or B3GNT4 or B3GNT8 or B3GNT3

54. HMR_7476, EC 2.8.2.-
   keratan sulfate II (core 4-linked), biosynthesis, precursor 5 + PAPS => keratan sulfate II (core 4-linked), biosynthesis, precursor 6 + PAP  (Golgi apparatus)
   Genes: CHST5 or CHST4 or CHST2 or CHST6

55. HMR_7477
   keratan sulfate II (core 4-linked), biosynthesis, precursor 6 + UDP-galactose => keratan sulfate II (core 4-linked), biosynthesis, precursor 7 + UDP  (Golgi apparatus)
   Genes: B4GALT1 or B4GALT2 or B4GALT5 or B4GALT3

56. HMR_7478
   keratan sulfate II (core 4-linked), biosynthesis, precursor 7 + UDP-N-acetylglucosamine => keratan sulfate II (core 4-linked), biosynthesis, precursor 8 + UDP  (Golgi apparatus)
   Genes: B3GNT7 or B3GNT2 or B4GAT1 or B3GNTL1 or B3GNT4 or B3GNT8 or B3GNT3

57. HMR_7479, EC 2.8.2.-
   keratan sulfate II (core 4-linked), biosynthesis, precursor 8 + PAPS => keratan sulfate II (core 4-linked), biosynthesis, precursor 9 + PAP  (Golgi apparatus)
   Genes: CHST5 or CHST4 or CHST2 or CHST6

58. HMR_7480
   keratan sulfate II (core 4-linked), biosynthesis, precursor 9 + UDP-galactose => keratan sulfate II (core 4-linked), biosynthesis, precursor 10 + UDP  (Golgi apparatus)
   Genes: B4GALT1 or B4GALT2 or B4GALT5 or B4GALT3

59. HMR_7481, EC 2.8.2.17, 2.8.2.21
   keratan sulfate II (core 4-linked), biosynthesis, precursor 10 + PAPS => keratan sulfate II (core 4-linked) + PAP  (Golgi apparatus)
   Genes: CHST3 or CHST7 or CHST1

Genes: ST3GAL4, ST3GAL3, B3GNT7, B3GNT2, B4GAT1, B3GNTL1, B3GNT4, B3GNT8, B3GNT3, B4GALT1, B4GALT2, B4GALT5, B4GALT3, CHST5, CHST4, CHST2, CHST6, CHST3, CHST7, CHST1, ST3GAL1, ST3GAL2